One subsystem of outputD (diCenzo-GC/Tn-Core), a genome-scale metabolic model of an organism or community that the file does not name: 3 reactions and 2 genes.
The model file names no subsystems; reactions are grouped by the subsystem or pathway that their identifiers have in BiGG, VMH, KEGG or MetaCyc, so a group may be only a fragment of its pathway.

1. sn-Glycerol-3-phosphate:(acceptor) 2-oxidoreductase, EC 1.1.5.3, 1.1.99.5
   Glycerol-3-phosphate + FAD <=> Glycerone-phosphate + FADH2  (cytosol)
   Genes: smc02520

2. sn-Glycerol-3-phosphate:NADP+ 2-oxidoreductase, EC 1.1.1.94
   NADP + Glycerol-3-phosphate <=> H+ + NADPH + Glycerone-phosphate  (cytosol)
   Genes: smc03229

3. sn-Glycerol-3-phosphate:NAD+ 2-oxidoreductase, EC 1.1.1.8, 1.1.1.94
   NAD + Glycerol-3-phosphate <=> H+ + NADH + Glycerone-phosphate  (cytosol)
   Genes: smc03229

Genes: smc02520, smc03229

Subsystem: Glycerophospholipid metabolism